LLm1 (Chrats-Melkonian/mi_cheese): Folate Metabolism
Organism: an organism or community that the file does not name
12 reactions and 8 genes.
The model file names no subsystems; reactions are grouped by the subsystem or pathway that their identifiers have in BiGG, VMH, KEGG or MetaCyc, so a group may be only a fragment of its pathway.

- Glycolaldehyde + H2O + NAD+ -> Glycolate + 2 H+ + NADH in the cytosol. Glycolaldehyde dehydrogenase (EC 1.2.1.21), no gene assigned.
- Glycine + NAD+ + 5,6,7,8-Tetrahydrofolate -> CO2 + 5,10-Methylenetetrahydrofolate + NADH + Ammonium in the cytosol. Glycine Cleavage System (EC 2.1.2.10), encoded by CHCC10675_ID_22_132.
- 5,10-Methylenetetrahydrofolate + NADP+ <-> 5,10-Methenyltetrahydrofolate + NADPH in the cytosol. Methylenetetrahydrofolate dehydrogenase (NADP) (EC 1.5.1.5), encoded by CHCC10675_ID_41_33.
- H2O + 5,10-Methenyltetrahydrofolate <-> 10-Formyltetrahydrofolate + H+ in the cytosol. Methenyltetrahydrofolate cyclohydrolase (EC 3.5.4.9), encoded by CHCC10675_ID_2_13 or CHCC10675_ID_41_33.
- H2O + 5,10-Methenyltetrahydrofolate -> 5-Formyltetrahydrofolate + H+ in the cytosol. Tetrahydrofolate aminomethyltransferase (EC 2.1.2.10), encoded by CHCC10675_ID_27_35.
- 5-Formyltetrahydrofolate + ATP -> ADP + 5,10-Methenyltetrahydrofolate + Phosphate in the cytosol. 5 formethyltetrahydrofolate cyclo ligase (EC 6.3.3.2), encoded by CHCC10675_ID_32_144.
- 5,10-Methylenetetrahydrofolate + NAD+ -> 5,10-Methenyltetrahydrofolate + NADH in the cytosol. Methylenetetrahydrofolate dehydrogenase  NAD (EC 1.5.1.15), encoded by CHCC10675_ID_76_7.
- 2 H+ + 5,10-Methylenetetrahydrofolate + NADH -> 5-Methyltetrahydrofolate + NAD+ in the cytosol. 5,10-methylenetetrahydrofolate reductase (NADH) (EC 1.5.1.20), encoded by CHCC10675_ID_45_1.
- H+ + 5,10-Methylenetetrahydrofolate + NADH -> 5-Methyltetrahydrofolate + NAD+ in the cytosol. 5,10-methylenetetrahydrofolate reductase (NADH) (EC 1.5.1.20), encoded by CHCC10675_ID_45_1.
- 2 H+ + 5,10-Methylenetetrahydrofolate + NADPH -> 5-Methyltetrahydrofolate + NADP+ in the cytosol. 5 10 methylenetetrahydrofolatereductase  NADPH (EC 1.5.1.20), encoded by CHCC10675_ID_45_1.
- 7,8-Dihydrofolate + NADP+ <-> NADPH + Folate in the cytosol. Dihydrofolate reductase, encoded by CHCC10675_ID_7_9.
- NADPH + Folate -> 7,8-Dihydrofolate + NADP+ in the cytosol. Folate reductase (EC 1.5.1.3), encoded by CHCC10675_ID_7_9.